AGORA2 Salmonella enterica subsp enterica serovar Enteritidis str 77 0424: Fatty acid synthesis
Organism: Salmonella enterica subsp enterica serovar Enteritidis str 77 0424
127 reactions and 8 genes.

1. 10-methyl-trans-undec-2-enoyl-ACPNAD+ oxidoreductase (A-specific), EC 1.3.1.9
   10-methyl-trans-undec-2-enoyl-ACP + H+ + NADH → 10-methyl-undecanoyl-ACP + NAD+  (cytosol)
   Genes: SEEE0424_RS30935
   MetaNetX MNXR27722

2. 10-methyl-undecanoyl-ACPmalonyl-[acyl-carrier-protein] C-acyltransferase (decarboxylating), EC 2.3.1.41
   10-methyl-undecanoyl-ACP + H+ + Malonyl-[acyl-carrier protein] → 12-methyl-3-oxo-tridecanoyl-ACP + acyl carrier protein + CO2  (cytosol)
   Genes: SEEE0424_RS40230 and SEEE0424_RS40210
   MetaNetX MNXR47572

3. 12-methyl-3-oxo-tridecanoyl-ACPNADP+ oxidoreductase, EC 1.1.1.100
   12-methyl-3-oxo-tridecanoyl-ACP + H+ + NADPH ⇌ 12-methyl-3-hydroxy-tridecanoyl-ACP + NADP+  (cytosol)
   Genes: SEEE0424_RS40220
   MetaNetX MNXR27700

4. Fatty-acyl-ACP synthase (n-C14:0ACP), reversed
   acyl carrier protein + CO2 + H2O + Myristoyl-ACP (n-C14:0ACP) + 2 NADP+ → Dodecanoyl-ACP (n-C12:0ACP) + 3 H+ + Malonyl-[acyl-carrier protein] + 2 NADPH  (cytosol)
   MetaNetX MNXR55397

5. 3-oxoacyl-[acyl-carrier-protein] synthase (n-C14:0), EC 2.3.1.41
   Dodecanoyl-ACP (n-C12:0ACP) + H+ + Malonyl-[acyl-carrier protein] → 3-Oxotetradecanoyl-[acyl-carrier protein] + acyl carrier protein + CO2  (cytosol)
   Genes: (SEEE0424_RS40230 and SEEE0424_RS40210) or SEEE0424_RS30035
   MetaNetX MNXR81382

6. 3-oxoacyl-[acyl-carrier-protein] reductase (n-C14:0), EC 1.1.1.100
   3-Oxotetradecanoyl-[acyl-carrier protein] + H+ + NADPH ⇌ (R)-3-Hydroxytetradecanoyl-[acyl-carrier protein] + NADP+  (cytosol)
   Genes: SEEE0424_RS40220
   MetaNetX MNXR68185

7. 3-hydroxyacyl-[acyl-carrier-protein] dehydratase (n-C14:0), EC 4.2.1.59
   (R)-3-Hydroxytetradecanoyl-[acyl-carrier protein] → H2O + trans-Tetradec-2-enoyl-[acyl-carrier protein]  (cytosol)
   MetaNetX MNXR68170

8. enoyl-[acyl-carrier-protein] reductase (NADH) (n-C14:0), EC 1.3.1.9
   H+ + NADH + trans-Tetradec-2-enoyl-[acyl-carrier protein] → Myristoyl-ACP (n-C14:0ACP) + NAD+  (cytosol)
   Genes: SEEE0424_RS30935
   MetaNetX MNXR68773

9. 3-oxoacyl-[acyl-carrier-protein] synthase (n-C16:0), EC 2.3.1.41
   H+ + Malonyl-[acyl-carrier protein] + Myristoyl-ACP (n-C14:0ACP) → 3-Oxohexadecanoyl-[acyl-carrier protein] + acyl carrier protein + CO2  (cytosol)
   Genes: (SEEE0424_RS40230 and SEEE0424_RS40210) or SEEE0424_RS30035
   MetaNetX MNXR81383

10. 3-oxoacyl-[acyl-carrier-protein] reductase (n-C16:0), EC 1.1.1.100
   3-Oxohexadecanoyl-[acyl-carrier protein] + H+ + NADPH ⇌ R-3-hydroxypalmitoyl-[acyl-carrier protein] + NADP+  (cytosol)
   Genes: SEEE0424_RS40220
   MetaNetX MNXR68186

11. 3-hydroxyacyl-[acyl-carrier-protein] dehydratase (n-C16:0), EC 4.2.1.59
   R-3-hydroxypalmitoyl-[acyl-carrier protein] → H2O + trans-Hexadec-2-enoyl-[acyl-carrier protein]  (cytosol)
   MetaNetX MNXR68172

12. enoyl-[acyl-carrier-protein] reductase (NADH) (n-C16:0), EC 1.3.1.9
   H+ + NADH + trans-Hexadec-2-enoyl-[acyl-carrier protein] → NAD+ + Palmitoyl-ACP (n-C16:0ACP)  (cytosol)
   Genes: SEEE0424_RS30935
   MetaNetX MNXR74372

13. 3-oxoacyl-[acyl-carrier-protein] synthase (n-C18:0), EC 2.3.1.41
   H+ + Malonyl-[acyl-carrier protein] + Palmitoyl-ACP (n-C16:0ACP) → 3-Oxooctadecanoyl-[acyl-carrier protein] + acyl carrier protein + CO2  (cytosol)
   Genes: SEEE0424_RS40210 and SEEE0424_RS40230
   MetaNetX MNXR79893

14. 3-oxoacyl-[acyl-carrier-protein] reductase (n-C18:0), EC 1.1.1.100
   3-Oxooctadecanoyl-[acyl-carrier protein] + H+ + NADPH ⇌ (R)-3-Hydroxyoctadecanoyl-[acyl-carrier protein] + NADP+  (cytosol)
   Genes: SEEE0424_RS40220
   MetaNetX MNXR27735

15. 3-hydroxyacyl-[acyl-carrier-protein] dehydratase (n-C18:0), EC 4.2.1.59
   (R)-3-Hydroxyoctadecanoyl-[acyl-carrier protein] → H2O + trans-octadec-2-enoyl-[acyl-carrier protein]  (cytosol)
   MetaNetX MNXR27736

16. enoyl-[acyl-carrier-protein] reductase (NADH) (n-C18:0), EC 1.3.1.9
   H+ + NADH + trans-octadec-2-enoyl-[acyl-carrier protein] → NAD+ + Octadecanoyl-ACP (n-C18:0ACP)  (cytosol)
   Genes: SEEE0424_RS30935
   MetaNetX MNXR27738

17. 3-oxoacyl-[acyl-carrier-protein] synthase (n-C10:0), EC 2.3.1.41
   H+ + Malonyl-[acyl-carrier protein] + Octanoyl-ACP (n-C8:0ACP) → 3-Oxodecanoyl-[acyl-carrier protein] + acyl carrier protein + CO2  (cytosol)
   Genes: (SEEE0424_RS40210 and SEEE0424_RS40230) or SEEE0424_RS30035
   MetaNetX MNXR81380

18. 3-oxoacyl-[acyl-carrier-protein] reductase (n-C10:0), EC 1.1.1.100
   3-Oxodecanoyl-[acyl-carrier protein] + H+ + NADPH ⇌ (R)-3-Hydroxydecanoyl-[acyl-carrier protein] + NADP+  (cytosol)
   Genes: SEEE0424_RS40220
   MetaNetX MNXR68183

19. 3-hydroxyacyl-[acyl-carrier-protein] dehydratase (n-C10:0), EC 4.2.1.59
   (R)-3-Hydroxydecanoyl-[acyl-carrier protein] → H2O + trans-Dec-2-enoyl-[acyl-carrier protein]  (cytosol)
   MetaNetX MNXR68167

20. enoyl-[acyl-carrier-protein] reductase (NADH) (n-C10:0), EC 1.3.1.9
   H+ + NADH + trans-Dec-2-enoyl-[acyl-carrier protein] → Decanoyl-ACP (n-C10:0ACP) + NAD+  (cytosol)
   Genes: SEEE0424_RS30935
   MetaNetX MNXR68768

21. 3-oxoacyl-[acyl-carrier-protein] synthase (n-C12:0), EC 2.3.1.41
   Decanoyl-ACP (n-C10:0ACP) + H+ + Malonyl-[acyl-carrier protein] → 3-Oxododecanoyl-[acyl-carrier protein] + acyl carrier protein + CO2  (cytosol)
   Genes: (SEEE0424_RS40230 and SEEE0424_RS40210) or SEEE0424_RS30035
   MetaNetX MNXR81381

22. 3-oxoacyl-[acyl-carrier-protein] reductase (n-C12:0), EC 1.1.1.100
   3-Oxododecanoyl-[acyl-carrier protein] + H+ + NADPH ⇌ (R)-3-Hydroxydodecanoyl-[acyl-carrier protein] + NADP+  (cytosol)
   Genes: SEEE0424_RS40220
   MetaNetX MNXR68184

23. 3-hydroxyacyl-[acyl-carrier-protein] dehydratase (n-C12:0), EC 4.2.1.59
   (R)-3-Hydroxydodecanoyl-[acyl-carrier protein] → H2O + trans-Dodec-2-enoyl-[acyl-carrier protein]  (cytosol)
   MetaNetX MNXR68168

24. enoyl-[acyl-carrier-protein] reductase (NADH) (n-C12:0), EC 1.3.1.9
   H+ + NADH + trans-Dodec-2-enoyl-[acyl-carrier protein] → Dodecanoyl-ACP (n-C12:0ACP) + NAD+  (cytosol)
   Genes: SEEE0424_RS30935
   MetaNetX MNXR68770

25. 10-methyl-dodecanoyl-ACPmalonyl-[acyl-carrier-protein] C-acyltransferase (decarboxylating), EC 2.3.1.41
   10-methyl-dodecanoyl-ACP + H+ + Malonyl-[acyl-carrier protein] → 12-methyl-3-oxo-tetra-decanoyl-ACP + acyl carrier protein + CO2  (cytosol)
   Genes: SEEE0424_RS40210 and SEEE0424_RS40230
   MetaNetX MNXR47558

26. 12-methyl-3-oxo-tetra-decanoyl-ACPNADP+ oxidoreductase, EC 1.1.1.100
   12-methyl-3-oxo-tetra-decanoyl-ACP + H+ + NADPH ⇌ 12-methyl-3-hydroxy-tetra-decanoyl-ACP + NADP+  (cytosol)
   Genes: SEEE0424_RS40220
   MetaNetX MNXR27650

27. 12-methyl-3-hydroxy-tetra-decanoyl-ACP hydro-lyase, EC 4.2.1.59
   12-methyl-3-hydroxy-tetra-decanoyl-ACP → 12-methyl-trans-tetra-dec-2-enoyl-ACP + H2O  (cytosol)
   MetaNetX MNXR27651

28. 12-methyl-trans-tetra-dec-2-enoyl-ACPNAD+ oxidoreductase (A-specific), EC 1.3.1.9
   12-methyl-trans-tetra-dec-2-enoyl-ACP + H+ + NADH → 12-methyl-tetra-decanoyl-ACP + NAD+  (cytosol)
   Genes: SEEE0424_RS30935
   MetaNetX MNXR27711

29. 12-methyl-tetra-decanoyl-ACPmalonyl-[acyl-carrier-protein] C-acyltransferase (decarboxylating), EC 2.3.1.41
   12-methyl-tetra-decanoyl-ACP + H+ + Malonyl-[acyl-carrier protein] → 14-methyl-3-oxo-hexa-decanoyl-ACP + acyl carrier protein + CO2  (cytosol)
   Genes: SEEE0424_RS40210 and SEEE0424_RS40230
   MetaNetX MNXR47559

30. 14-methyl-3-oxo-hexa-decanoyl-ACPNADP+ oxidoreductase, EC 1.1.1.100
   14-methyl-3-oxo-hexa-decanoyl-ACP + H+ + NADPH ⇌ 14-methyl-3-hydroxy-hexa-decanoyl-ACP + NADP+  (cytosol)
   Genes: SEEE0424_RS40220
   MetaNetX MNXR27654

31. 14-methyl-3-hydroxy-hexa-decanoyl-ACP hydro-lyase, EC 4.2.1.59
   14-methyl-3-hydroxy-hexa-decanoyl-ACP → 14-methyl-trans-hexa-dec-2-enoyl-ACP + H2O  (cytosol)
   MetaNetX MNXR27655

32. 14-methyl-trans-hexa-dec-2-enoyl-ACPNAD+ oxidoreductase (A-specific), EC 1.3.1.9
   14-methyl-trans-hexa-dec-2-enoyl-ACP + H+ + NADH → 14-methyl-hexa-decanoyl-ACP + NAD+  (cytosol)
   Genes: SEEE0424_RS30935
   MetaNetX MNXR27712

33. 11-methyl-dodecanoyl-ACPmalonyl-[acyl-carrier-protein] C-acyltransferase (decarboxylating), EC 2.3.1.41
   11-methyl-dodecanoyl-ACP + H+ + Malonyl-[acyl-carrier protein] → 13-methyl-3-oxo-tetra-decanoyl-ACP + acyl carrier protein + CO2  (cytosol)
   Genes: SEEE0424_RS40210 and SEEE0424_RS40230
   MetaNetX MNXR47565

34. 13-methyl-3-oxo-tetra-decanoyl-ACPNADP+ oxidoreductase, EC 1.1.1.100
   13-methyl-3-oxo-tetra-decanoyl-ACP + H+ + NADPH ⇌ 13-methyl-3-hydroxy-tetra-decanoyl-ACP + NADP+  (cytosol)
   Genes: SEEE0424_RS40220
   MetaNetX MNXR27675

35. 13-methyl-3-hydroxy-tetra-decanoyl-ACP hydro-lyase, EC 4.2.1.59
   13-methyl-3-hydroxy-tetra-decanoyl-ACP → 13-methyl-trans-tetra-dec-2-enoyl-ACP + H2O  (cytosol)
   MetaNetX MNXR27676

36. 13-methyl-trans-tetra-dec-2-enoyl-ACPNAD+ oxidoreductase (A-specific), EC 1.3.1.9
   13-methyl-trans-tetra-dec-2-enoyl-ACP + H+ + NADH → 13-methyl-tetra-decanoyl-ACP + NAD+  (cytosol)
   Genes: SEEE0424_RS30935
   MetaNetX MNXR27717

37. 13-methyl-tetra-decanoyl-ACPmalonyl-[acyl-carrier-protein] C-acyltransferase (decarboxylating), EC 2.3.1.41
   13-methyl-tetra-decanoyl-ACP + H+ + Malonyl-[acyl-carrier protein] → 15-methyl-3-oxo-hexa-decanoyl-ACP + acyl carrier protein + CO2  (cytosol)
   Genes: SEEE0424_RS40230 and SEEE0424_RS40210
   MetaNetX MNXR47566

38. 15-methyl-3-oxo-hexa-decanoyl-ACPNADP+ oxidoreductase, EC 1.1.1.100
   15-methyl-3-oxo-hexa-decanoyl-ACP + H+ + NADPH ⇌ 15-methyl-3-hydroxy-hexa-decanoyl-ACP + NADP+  (cytosol)
   Genes: SEEE0424_RS40220
   MetaNetX MNXR27679

39. 15-methyl-3-hydroxy-hexa-decanoyl-ACP hydro-lyase, EC 4.2.1.59
   15-methyl-3-hydroxy-hexa-decanoyl-ACP → 15-methyl-trans-hexa-dec-2-enoyl-ACP + H2O  (cytosol)
   MetaNetX MNXR27680

40. 15-methyl-trans-hexa-dec-2-enoyl-ACPNAD+ oxidoreductase (A-specific), EC 1.3.1.9
   15-methyl-trans-hexa-dec-2-enoyl-ACP + H+ + NADH → 15-methyl-hexa-decanoyl-ACP + NAD+  (cytosol)
   Genes: SEEE0424_RS30935
   MetaNetX MNXR27718

41. 12-methyl-tridecanoyl-ACPmalonyl-[acyl-carrier-protein] C-acyltransferase (decarboxylating), EC 2.3.1.41
   12-methyl-tridecanoyl-ACP + H+ + Malonyl-[acyl-carrier protein] → 14-methyl-3-oxo-pentadecanoyl-ACP + acyl carrier protein + CO2  (cytosol)
   Genes: SEEE0424_RS40230 and SEEE0424_RS40210
   MetaNetX MNXR47573

42. 14-methyl-3-oxo-pentadecanoyl-ACPNADP+ oxidoreductase, EC 1.1.1.100
   14-methyl-3-oxo-pentadecanoyl-ACP + H+ + NADPH ⇌ 14-methyl-3-hydroxy-pentadecanoyl-ACP + NADP+  (cytosol)
   Genes: SEEE0424_RS40220
   MetaNetX MNXR27704

43. 2-methylpropionyl-ACPmalonyl-[acyl-carrier-protein] C-acyltransferase (decarboxylating), EC 2.3.1.41
   2-methylpropionyl-ACP,isobutyryl-ACP + H+ + Malonyl-[acyl-carrier protein] → 4-methyl-3-oxo-pentanoyl-ACP + acyl carrier protein + CO2  (cytosol)
   Genes: SEEE0424_RS40210 and SEEE0424_RS40230
   MetaNetX MNXR47568

44. 4-methyl-3-oxo-pentanoyl-ACPNADP+ oxidoreductase, EC 1.1.1.100
   4-methyl-3-oxo-pentanoyl-ACP + H+ + NADPH ⇌ 4-methyl-3-hydroxy-pentanoyl-ACP + NADP+  (cytosol)
   Genes: SEEE0424_RS40220
   MetaNetX MNXR27684

45. 3-methylbutanoyl-ACPmalonyl-[acyl-carrier-protein] C-acyltransferase (decarboxylating), EC 2.3.1.41
   3-methylbutanoyl-ACP,isovaleryl-ACP + H+ + Malonyl-[acyl-carrier protein] → 5-methyl-3-oxo-hexanoyl-ACP + acyl carrier protein + CO2  (cytosol)
   Genes: SEEE0424_RS40210 and SEEE0424_RS40230
   MetaNetX MNXR47561

46. 5-methyl-3-oxo-hexanoyl-ACPNADP+ oxidoreductase, EC 1.1.1.100
   5-methyl-3-oxo-hexanoyl-ACP + H+ + NADPH ⇌ 5-methyl-3-hydroxy-hexanoyl-ACP + NADP+  (cytosol)
   Genes: SEEE0424_RS40220
   MetaNetX MNXR27659

47. 5-methyl-3-hydroxy-hexanoyl-ACP hydro-lyase, EC 4.2.1.59
   5-methyl-3-hydroxy-hexanoyl-ACP → 5-methyl-trans-hex-2-enoyl-ACP + H2O  (cytosol)
   MetaNetX MNXR27660

48. 5-methyl-trans-hex-2-enoyl-ACPNAD+ oxidoreductase (A-specific), EC 1.3.1.9
   5-methyl-trans-hex-2-enoyl-ACP + H+ + NADH → 5-methyl-hexanoyl-ACP + NAD+  (cytosol)
   Genes: SEEE0424_RS30935
   MetaNetX MNXR27713

49. 5-methyl-hexanoyl-ACPmalonyl-[acyl-carrier-protein] C-acyltransferase (decarboxylating), EC 2.3.1.41
   5-methyl-hexanoyl-ACP + H+ + Malonyl-[acyl-carrier protein] → 7-methyl-3-oxo-octanoyl-ACP + acyl carrier protein + CO2  (cytosol)
   Genes: SEEE0424_RS40230 and SEEE0424_RS40210
   MetaNetX MNXR47562

50. 7-methyl-3-oxo-octanoyl-ACPNADP+ oxidoreductase, EC 1.1.1.100
   7-methyl-3-oxo-octanoyl-ACP + H+ + NADPH ⇌ 7-methyl-3-hydroxy-octanoyl-ACP + NADP+  (cytosol)
   Genes: SEEE0424_RS40220
   MetaNetX MNXR27663

51. 7-methyl-3-hydroxy-octanoyl-ACP hydro-lyase, EC 4.2.1.59
   7-methyl-3-hydroxy-octanoyl-ACP → 7-methyl-trans-oct-2-enoyl-ACP + H2O  (cytosol)
   MetaNetX MNXR27664

52. 7-methyl-trans-oct-2-enoyl-ACPNAD+ oxidoreductase (A-specific), EC 1.3.1.9
   7-methyl-trans-oct-2-enoyl-ACP + H+ + NADH → 7-methyl-octanoyl-ACP + NAD+  (cytosol)
   Genes: SEEE0424_RS30935
   MetaNetX MNXR27714

53. 7-methyl-octanoyl-ACPmalonyl-[acyl-carrier-protein] C-acyltransferase (decarboxylating), EC 2.3.1.41
   7-methyl-octanoyl-ACP + H+ + Malonyl-[acyl-carrier protein] → 9-methyl-3-oxo-decanoyl-ACP + acyl carrier protein + CO2  (cytosol)
   Genes: SEEE0424_RS40230 and SEEE0424_RS40210
   MetaNetX MNXR47563

54. 9-methyl-3-oxo-decanoyl-ACPNADP+ oxidoreductase, EC 1.1.1.100
   9-methyl-3-oxo-decanoyl-ACP + H+ + NADPH ⇌ 9-methyl-3-hydroxy-decanoyl-ACP + NADP+  (cytosol)
   Genes: SEEE0424_RS40220
   MetaNetX MNXR27667

55. 9-methyl-3-hydroxy-decanoyl-ACP hydro-lyase, EC 4.2.1.59
   9-methyl-3-hydroxy-decanoyl-ACP → 9-methyl-trans-dec-2-enoyl-ACP + H2O  (cytosol)
   MetaNetX MNXR27668

56. 9-methyl-trans-dec-2-enoyl-ACPNAD+ oxidoreductase (A-specific), EC 1.3.1.9
   9-methyl-trans-dec-2-enoyl-ACP + H+ + NADH → 9-methyl-decanoyl-ACP + NAD+  (cytosol)
   Genes: SEEE0424_RS30935
   MetaNetX MNXR27715

57. 9-methyl-decanoyl-ACPmalonyl-[acyl-carrier-protein] C-acyltransferase (decarboxylating), EC 2.3.1.41
   9-methyl-decanoyl-ACP + H+ + Malonyl-[acyl-carrier protein] → 11-methyl-3-oxo-dodecanoyl-ACP + acyl carrier protein + CO2  (cytosol)
   Genes: SEEE0424_RS40210 and SEEE0424_RS40230
   MetaNetX MNXR47564

58. 11-methyl-3-oxo-dodecanoyl-ACPNADP+ oxidoreductase, EC 1.1.1.100
   11-methyl-3-oxo-dodecanoyl-ACP + H+ + NADPH ⇌ 11-methyl-3-hydroxy-dodecanoyl-ACP + NADP+  (cytosol)
   Genes: SEEE0424_RS40220
   MetaNetX MNXR27671

59. 11-methyl-3-hydroxy-dodecanoyl-ACP hydro-lyase, EC 4.2.1.59
   11-methyl-3-hydroxy-dodecanoyl-ACP → 11-methyl-trans-dodec-2-enoyl-ACP + H2O  (cytosol)
   MetaNetX MNXR27672

60. 11-methyl-trans-dodec-2-enoyl-ACPNAD+ oxidoreductase (A-specific), EC 1.3.1.9
   11-methyl-trans-dodec-2-enoyl-ACP + H+ + NADH → 11-methyl-dodecanoyl-ACP + NAD+  (cytosol)
   Genes: SEEE0424_RS30935
   MetaNetX MNXR27716

61. 4-methyl-3-oxo-hexanoyl-ACPmalonyl-[acyl-carrier-protein] C-acyltransferase (decarboxylating), EC 2.3.1.41
   2-methylbutanoyl-ACP,2-methylbutyryl-ACP + H+ + Malonyl-[acyl-carrier protein] → 4-methyl-3-oxo-hexanoyl-ACP + acyl carrier protein + CO2  (cytosol)
   Genes: SEEE0424_RS40230 and SEEE0424_RS40210
   MetaNetX MNXR47554

62. 4-methyl-3-oxo-hexanoyl-ACPNADP+ oxidoreductase, EC 1.1.1.100
   4-methyl-3-oxo-hexanoyl-ACP + H+ + NADPH ⇌ 4-methyl-3-hydroxy-hexanoyl-ACP + NADP+  (cytosol)
   Genes: SEEE0424_RS40220
   MetaNetX MNXR27634

63. 4-methyl-3-hydroxy-hexanoyl-ACP hydro-lyase, EC 4.2.1.59
   4-methyl-3-hydroxy-hexanoyl-ACP → 4-methyl-trans-hex-2-enoyl-ACP + H2O  (cytosol)
   MetaNetX MNXR27635

64. 4-methyl-trans-hex-2-enoyl-ACPNAD+ oxidoreductase (A-specific), EC 1.3.1.9
   4-methyl-trans-hex-2-enoyl-ACP + H+ + NADH → 4-methyl-hexanoyl-ACP + NAD+  (cytosol)
   Genes: SEEE0424_RS30935
   MetaNetX MNXR27707

65. 4-methyl-hexanoyl-ACPmalonyl-[acyl-carrier-protein] C-acyltransferase (decarboxylating), EC 2.3.1.41
   4-methyl-hexanoyl-ACP + H+ + Malonyl-[acyl-carrier protein] → 6-methyl-3-oxo-octanoyl-ACP + acyl carrier protein + CO2  (cytosol)
   Genes: SEEE0424_RS40210 and SEEE0424_RS40230
   MetaNetX MNXR47555

66. 6-methyl-3-oxo-octanoyl-ACPNADP+ oxidoreductase, EC 1.1.1.100
   6-methyl-3-oxo-octanoyl-ACP + H+ + NADPH ⇌ 6-methyl-3-hydroxy-octanoyl-ACP + NADP+  (cytosol)
   Genes: SEEE0424_RS40220
   MetaNetX MNXR27638

67. 6-methyl-3-hydroxy-octanoyl-ACP hydro-lyase, EC 4.2.1.59
   6-methyl-3-hydroxy-octanoyl-ACP → 6-methyl-trans-oct-2-enoyl-ACP + H2O  (cytosol)
   MetaNetX MNXR27639

68. 6-methyl-trans-oct-2-enoyl-ACPNAD+ oxidoreductase (A-specific), EC 1.3.1.9
   6-methyl-trans-oct-2-enoyl-ACP + H+ + NADH → 6-methyl-octanoyl-ACP + NAD+  (cytosol)
   Genes: SEEE0424_RS30935
   MetaNetX MNXR27708

69. 6-methyl-octanoyl-ACPmalonyl-[acyl-carrier-protein] C-acyltransferase (decarboxylating), EC 2.3.1.41
   6-methyl-octanoyl-ACP + H+ + Malonyl-[acyl-carrier protein] → 8-methyl-3-oxo-decanoyl-ACP + acyl carrier protein + CO2  (cytosol)
   Genes: SEEE0424_RS40210 and SEEE0424_RS40230
   MetaNetX MNXR47556

70. 8-methyl-3-oxo-decanoyl-ACPNADP+ oxidoreductase, EC 1.1.1.100
   8-methyl-3-oxo-decanoyl-ACP + H+ + NADPH ⇌ 8-methyl-3-hydroxy-decanoyl-ACP + NADP+  (cytosol)
   Genes: SEEE0424_RS40220
   MetaNetX MNXR27642

71. 8-methyl-3-hydroxy-decanoyl-ACP hydro-lyase, EC 4.2.1.59
   8-methyl-3-hydroxy-decanoyl-ACP → 8-methyl-trans-dec-2-enoyl-ACP + H2O  (cytosol)
   MetaNetX MNXR27643

72. 8-methyl-trans-dec-2-enoyl-ACPNAD+ oxidoreductase (A-specific), EC 1.3.1.9
   8-methyl-trans-dec-2-enoyl-ACP + H+ + NADH → 8-methyl-decanoyl-ACP + NAD+  (cytosol)
   Genes: SEEE0424_RS30935
   MetaNetX MNXR27709

73. 8-methyl-decanoyl-ACPmalonyl-[acyl-carrier-protein] C-acyltransferase (decarboxylating), EC 2.3.1.41
   8-methyl-decanoyl-ACP + H+ + Malonyl-[acyl-carrier protein] → 10-methyl-3-oxo-dodecanoyl-ACP + acyl carrier protein + CO2  (cytosol)
   Genes: SEEE0424_RS40210 and SEEE0424_RS40230
   MetaNetX MNXR47557

74. 10-methyl-3-oxo-dodecanoyl-ACPNADP+ oxidoreductase, EC 1.1.1.100
   10-methyl-3-oxo-dodecanoyl-ACP + H+ + NADPH ⇌ 10-methyl-3-hydroxy-dodecanoyl-ACP + NADP+  (cytosol)
   Genes: SEEE0424_RS40220
   MetaNetX MNXR27646

75. 10-methyl-3-hydroxy-dodecanoyl-ACP hydro-lyase, EC 4.2.1.59
   10-methyl-3-hydroxy-dodecanoyl-ACP → 10-methyl-trans-dodec-2-enoyl-ACP + H2O  (cytosol)
   MetaNetX MNXR27647

76. 10-methyl-trans-dodec-2-enoyl-ACPNAD+ oxidoreductase (A-specific), EC 1.3.1.9
   10-methyl-trans-dodec-2-enoyl-ACP + H+ + NADH → 10-methyl-dodecanoyl-ACP + NAD+  (cytosol)
   Genes: SEEE0424_RS30935
   MetaNetX MNXR27710

77. 4-methyl-pentanoyl-ACPmalonyl-[acyl-carrier-protein] C-acyltransferase (decarboxylating), EC 2.3.1.41
   4-methyl-pentanoyl-ACP + H+ + Malonyl-[acyl-carrier protein] → 6-methyl-3-oxo-heptanoyl-ACP + acyl carrier protein + CO2  (cytosol)
   Genes: SEEE0424_RS40230 and SEEE0424_RS40210
   MetaNetX MNXR47569

78. 6-methyl-3-oxo-heptanoyl-ACPNADP+ oxidoreductase, EC 1.1.1.100
   6-methyl-3-oxo-heptanoyl-ACP + H+ + NADPH ⇌ 6-methyl-3-hydroxy-heptanoyl-ACP + NADP+  (cytosol)
   Genes: SEEE0424_RS40220
   MetaNetX MNXR27688

79. 3-oxoacyl-[acyl-carrier-protein] synthase (n-C6:0), EC 2.3.1.41
   Butyryl-ACP (n-C4:0ACP) + H+ + Malonyl-[acyl-carrier protein] → 3-Oxohexanoyl-[acyl-carrier protein] + acyl carrier protein + CO2  (cytosol)
   Genes: (SEEE0424_RS40230 and SEEE0424_RS40210) or SEEE0424_RS30035
   MetaNetX MNXR81385

80. 3-oxoacyl-[acyl-carrier-protein] reductase (n-C6:0), EC 1.1.1.100
   3-Oxohexanoyl-[acyl-carrier protein] + H+ + NADPH ⇌ (R)-3-Hydroxyhexanoyl-[acyl-carrier protein] + NADP+  (cytosol)
   Genes: SEEE0424_RS40220
   MetaNetX MNXR68190

81. 3-hydroxyacyl-[acyl-carrier-protein] dehydratase (n-C6:0), EC 4.2.1.59
   (R)-3-Hydroxyhexanoyl-[acyl-carrier protein] → H2O + trans-Hex-2-enoyl-[acyl-carrier protein]  (cytosol)
   MetaNetX MNXR68177

82. enoyl-[acyl-carrier-protein] reductase (NADH) (n-C6:0), EC 1.3.1.9
   H+ + NADH + trans-Hex-2-enoyl-[acyl-carrier protein] → Hexanoyl-ACP (n-C6:0ACP) + NAD+  (cytosol)
   Genes: SEEE0424_RS30935
   MetaNetX MNXR68780

83. 3-oxoacyl-[acyl-carrier-protein] synthase (n-C8:0), EC 2.3.1.41
   H+ + Hexanoyl-ACP (n-C6:0ACP) + Malonyl-[acyl-carrier protein] → 3-Oxooctanoyl-[acyl-carrier protein] + acyl carrier protein + CO2  (cytosol)
   Genes: (SEEE0424_RS40210 and SEEE0424_RS40230) or SEEE0424_RS30035
   MetaNetX MNXR81386

84. 3-oxoacyl-[acyl-carrier-protein] reductase (n-C8:0), EC 1.1.1.100
   3-Oxooctanoyl-[acyl-carrier protein] + H+ + NADPH ⇌ (R)-3-Hydroxyoctanoyl-[acyl-carrier protein] + NADP+  (cytosol)
   Genes: SEEE0424_RS40220
   MetaNetX MNXR68191

85. 3-hydroxyacyl-[acyl-carrier-protein] dehydratase (n-C8:0), EC 4.2.1.59
   (R)-3-Hydroxyoctanoyl-[acyl-carrier protein] → H2O + trans-Oct-2-enoyl-[acyl-carrier protein]  (cytosol)
   MetaNetX MNXR68178

86. enoyl-[acyl-carrier-protein] reductase (NADH) (n-C8:0), EC 1.3.1.9
   H+ + NADH + trans-Oct-2-enoyl-[acyl-carrier protein] → NAD+ + Octanoyl-ACP (n-C8:0ACP)  (cytosol)
   Genes: SEEE0424_RS30935
   MetaNetX MNXR68782

87. 6-methyl-heptanoyl-ACPmalonyl-[acyl-carrier-protein] C-acyltransferase (decarboxylating), EC 2.3.1.41
   6-methyl-heptanoyl-ACP + H+ + Malonyl-[acyl-carrier protein] → 8-methyl-3-oxo-nonanoyl-ACP + acyl carrier protein + CO2  (cytosol)
   Genes: SEEE0424_RS40210 and SEEE0424_RS40230
   MetaNetX MNXR47570

88. 8-methyl-3-oxo-nonanoyl-ACPNADP+ oxidoreductase, EC 1.1.1.100
   8-methyl-3-oxo-nonanoyl-ACP + H+ + NADPH ⇌ 8-methyl-3-hydroxy-nonanoyl-ACP + NADP+  (cytosol)
   Genes: SEEE0424_RS40220
   MetaNetX MNXR27692

89. 8-methyl-nonanoyl-ACPmalonyl-[acyl-carrier-protein] C-acyltransferase (decarboxylating), EC 2.3.1.41
   8-methyl-nonanoyl-ACP + H+ + Malonyl-[acyl-carrier protein] → 10-methyl-3-oxo-undecanoyl-ACP + acyl carrier protein + CO2  (cytosol)
   Genes: SEEE0424_RS40230 and SEEE0424_RS40210
   MetaNetX MNXR47571

90. 10-methyl-3-oxo-undecanoyl-ACPNADP+ oxidoreductase, EC 1.1.1.100
   10-methyl-3-oxo-undecanoyl-ACP + H+ + NADPH ⇌ 10-methyl-3-hydroxy-undecanoyl-ACP + NADP+  (cytosol)
   Genes: SEEE0424_RS40220
   MetaNetX MNXR27696

91. beta-ketoacyl-ACP synthase, EC 2.3.1.41
   Acetyl-ACP + H+ + Malonyl-[acyl-carrier protein] → acyl carrier protein + Acetoacetyl-ACP + CO2  (cytosol)
   Genes: (SEEE0424_RS40210 and SEEE0424_RS40230) or SEEE0424_RS30035
   MetaNetX MNXR83172

92. 3-oxoacyl-[acyl-carrier-protein] reductase (n-C4:0), EC 1.1.1.100
   Acetoacetyl-ACP + H+ + NADPH ⇌ (3R)-3-Hydroxyacyl-[acyl-carrier protein] + NADP+  (cytosol)
   Genes: SEEE0424_RS40220
   MetaNetX MNXR74285

93. 3-hydroxyacyl-[acyl-carrier-protein] dehydratase (n-C4:0), EC 4.2.1.59
   (3R)-3-Hydroxyacyl-[acyl-carrier protein] → But-2-enoyl-[acyl-carrier protein] + H2O  (cytosol)
   MetaNetX MNXR71008

94. enoyl-[acyl-carrier-protein] reductase (NADH) (n-C4:0), EC 1.3.1.9
   But-2-enoyl-[acyl-carrier protein] + H+ + NADH → Butyryl-ACP (n-C4:0ACP) + NAD+  (cytosol)
   Genes: SEEE0424_RS30935

95. 12-methyl-trans-tridec-2-enoyl-ACPNAD+ oxidoreductase (A-specific), EC 1.3.1.9
   12-methyl-trans-tridec-2-enoyl-ACP + H+ + NADH → 12-methyl-tridecanoyl-ACP + NAD+  (cytosol)
   Genes: SEEE0424_RS30935
   MetaNetX MNXR27723

96. 14-methyl-trans-pentadec-2-enoyl-ACPNAD+ oxidoreductase (A-specific), EC 1.3.1.9
   14-methyl-trans-pentadec-2-enoyl-ACP + H+ + NADH → 14-methyl-pentadecanoyl-ACP + NAD+  (cytosol)
   Genes: SEEE0424_RS30935
   MetaNetX MNXR27724

97. 4-methyl-trans-pent-2-enoyl-ACPNAD+ oxidoreductase (A-specific), EC 1.3.1.9
   4-methyl-trans-pent-2-enoyl-ACP + H+ + NADH → 4-methyl-pentanoyl-ACP + NAD+  (cytosol)
   Genes: SEEE0424_RS30935
   MetaNetX MNXR27719

98. 6-methyl-trans-hept-2-enoyl-ACPNAD+ oxidoreductase (A-specific), EC 1.3.1.9
   6-methyl-trans-hept-2-enoyl-ACP + H+ + NADH → 6-methyl-heptanoyl-ACP + NAD+  (cytosol)
   Genes: SEEE0424_RS30935
   MetaNetX MNXR27720

99. 8-methyl-trans-non-2-enoyl-ACPNAD+ oxidoreductase (A-specific), EC 1.3.1.9
   8-methyl-trans-non-2-enoyl-ACP + H+ + NADH → 8-methyl-nonanoyl-ACP + NAD+  (cytosol)
   Genes: SEEE0424_RS30935
   MetaNetX MNXR27721

100. 3-hydroxyacyl-CoA dehydratase (3-hydroxyisobutyryl-CoA), EC 4.2.1.17
   2-Methylprop-2-enoyl-CoA + H2O → (S)-3-Hydroxyisobutyryl-CoA  (cytosol)
   Genes: SEEE0424_RS29985 or SEEE0424_RS24355
   MetaNetX MNXR32870

101. 2-Methylprop-2-enoyl-CoA (2-Methylbut-2-enoyl-CoA), EC 4.2.1.17
   2-methylcrotonoyl-CoA(4-) + H2O ⇌ (2S,3S)-3-hydroxy-2-methylbutanoyl-CoA(4-)  (cytosol)
   Genes: SEEE0424_RS29985 or SEEE0424_RS24355
   MetaNetX MNXR1873

102. 3-hydroxyacyl-CoA dehydrogenase (2-Methylacetoacetyl-CoA), EC 1.1.1.35
   (2S,3S)-3-hydroxy-2-methylbutanoyl-CoA(4-) + NAD+ ⇌ 2-methylacetoacetyl-CoA(4-) + H+ + NADH  (cytosol)
   Genes: unknown gene and (SEEE0424_RS29985 or SEEE0424_RS24355)
   MetaNetX MNXR2909

103. Fatty-Acid- Coenzyme A Ligase (Tetradecanoate), EC 6.2.1.3
   ATP + CoA + tetradecanoate (n-C14:0) → AMP + Diphosphate + Tetradecanoyl-CoA (n-C14:0CoA)  (cytosol)
   Genes: SEEE0424_RS25860

104. C160 Fatty Acid Activation, EC 6.2.1.3
   ATP + CoA + Hexadecanoate (n-C16:0) → AMP + Palmitoyl-CoA (n-C16:0CoA) + Diphosphate  (cytosol)
   Genes: SEEE0424_RS25860

105. Fatty-Acid- Coenzyme A Ligase (Hexadecenoate)
   ATP + CoA + Hexadecenoate (n-C16:1) ⇌ AMP + Hexadecenoyl-CoA (n-C16:1CoA) + Diphosphate  (cytosol)
   Genes: SEEE0424_RS25860
   MetaNetX MNXR99156

106. C180 Fatty Acid Activation, EC 6.2.1.3
   ATP + CoA + octadecanoate (n-C18:0) → AMP + Diphosphate + Stearoyl-CoA (n-C18:0CoA)  (cytosol)
   Genes: SEEE0424_RS25860

107. C181 Fatty Acid Activation, EC 6.2.1.3
   ATP + CoA + octadecenoate (n-C18:1) → AMP + Octadecenoyl-CoA (n-C18:1CoA) + Diphosphate  (cytosol)
   Genes: SEEE0424_RS25860

108. fatty-acid--CoA ligase (ANTEISO15), EC 6.2.1.3
   ATP + CoA + Fatty acid (Anteiso-C15:0) ⇌ fa4coa,Anteiso-C15:0 CoA Anteisopentadecanoyl-CoA + AMP + Diphosphate  (cytosol)
   Genes: SEEE0424_RS25860
   MetaNetX MNXR27602

109. fatty-acid--CoA ligase (ANTEISO17), EC 6.2.1.3
   ATP + CoA + Fatty acid (Anteiso-C17:0) ⇌ fa12coa,Anteiso-C17:0 CoA Anteisoheptadecanoyl-CoA + AMP + Diphosphate  (cytosol)
   Genes: SEEE0424_RS25860
   MetaNetX MNXR27605

110. fatty-acid--CoA ligase (ISO14), EC 6.2.1.3
   ATP + CoA + Fatty acid (Iso-C14:0) ⇌ AMP + fa1coa,Iso-C14:0 CoA Isotetradecanoyl-CoA + Diphosphate  (cytosol)
   Genes: SEEE0424_RS25860
   MetaNetX MNXR27601

111. fatty-acid--CoA ligase (ISO15), EC 6.2.1.3
   ATP + CoA + Fatty acid (Iso-C15:0) ⇌ AMP + fa3coa,Iso-C15:0 CoA Isopentadecanoyl-CoA + Diphosphate  (cytosol)
   Genes: SEEE0424_RS25860
   MetaNetX MNXR27603

112. fatty-acid--CoA ligase (ISO16), EC 6.2.1.3
   ATP + CoA + Fatty acid (iso-C16:0) ⇌ AMP + fa6coa,Iso-C16:0 CoA Isohexadecanoyl-CoA + Diphosphate  (cytosol)
   Genes: SEEE0424_RS25860
   MetaNetX MNXR27604

113. fatty-acid--CoA ligase (ISO17), EC 6.2.1.3
   ATP + CoA + Fatty acid (Iso-C17:0) ⇌ AMP + fa11coa, Iso-C17:0 CoA Isoheptadecanoyl-CoA + Diphosphate  (cytosol)
   Genes: SEEE0424_RS25860
   MetaNetX MNXR27606

114. 3-hydroxyacyl-CoA dehydrogenase (acetoacetyl-CoA), EC 1.1.1.35
   Acetoacetyl-CoA + H+ + NADH ⇌ (S)-3-hydroxybutanoyl-CoA(4-) + NAD+  (cytosol)
   Genes: unknown gene and (SEEE0424_RS24355 or SEEE0424_RS29985)
   MetaNetX MNXR2899

115. 3-hydroxyacyl-CoA dehydratase (3-hydroxybutanoyl-CoA), EC 4.2.1.17
   (S)-3-hydroxybutanoyl-CoA(4-) ⇌ crotonoyl-CoA(4-) + H2O  (cytosol)
   Genes: SEEE0424_RS24355 or SEEE0424_RS29985
   MetaNetX MNXR1863

116. 3-hydroxyacyl-CoA dehydrogenase (3-oxohexanoyl-CoA), EC 1.1.1.35
   3-Oxohexanoyl-CoA + H+ + NADH ⇌ (S)-3-Hydroxyhexanoyl-CoA + NAD+  (cytosol)
   Genes: (SEEE0424_RS29985 or SEEE0424_RS24355) and unknown gene
   MetaNetX MNXR2901

117. 3-hydroxyacyl-CoA dehydrogenase (3-oxooctanoyl-CoA), EC 1.1.1.35
   3-Oxooctanoyl-CoA + H+ + NADH ⇌ (S)-3-Hydroxyoctanoyl-CoA + NAD+  (cytosol)
   Genes: unknown gene and (SEEE0424_RS24355 or SEEE0424_RS29985)
   MetaNetX MNXR2902

118. 3-hydroxyacyl-CoA dehydratase (3-hydroxyoctanoyl-CoA), EC 4.2.1.17
   (S)-3-Hydroxyoctanoyl-CoA ⇌ H2O + trans-Oct-2-enoyl-CoA  (cytosol)
   Genes: SEEE0424_RS29985 or SEEE0424_RS24355
   MetaNetX MNXR1867

119. 3-hydroxyacyl-CoA dehydrogenase (3-oxodecanoyl-CoA), EC 1.1.1.35
   3-Oxodecanoyl-CoA + H+ + NADH ⇌ (S)-3-Hydroxydecanoyl-CoA + NAD+  (cytosol)
   Genes: (SEEE0424_RS24355 or SEEE0424_RS29985) and unknown gene
   MetaNetX MNXR2903

120. 3-hydroxyacyl-CoA dehydratase (3-hydroxydecanoyl-CoA), EC 4.2.1.17
   (S)-3-Hydroxydecanoyl-CoA ⇌ trans-Dec-2-enoyl-CoA + H2O  (cytosol)
   Genes: SEEE0424_RS29985 or SEEE0424_RS24355
   MetaNetX MNXR1868

121. 3-hydroxyacyl-CoA dehydrogenase (3-oxododecanoyl-CoA), EC 1.1.1.35
   3-Oxododecanoyl-CoA + H+ + NADH ⇌ (S)-3-Hydroxydodecanoyl-CoA + NAD+  (cytosol)
   Genes: unknown gene and (SEEE0424_RS29985 or SEEE0424_RS24355)
   MetaNetX MNXR2904

122. 3-hydroxyacyl-CoA dehydratase (3-hydroxydodecanoyl-CoA), EC 4.2.1.17
   (S)-3-Hydroxydodecanoyl-CoA ⇌ trans-Dodec-2-enoyl-CoA + H2O  (cytosol)
   Genes: SEEE0424_RS29985 or SEEE0424_RS24355
   MetaNetX MNXR1869

123. 3-hydroxyacyl-CoA dehydrogenase (3-oxotetradecanoyl-CoA), EC 1.1.1.35
   3-Oxotetradecanoyl-CoA + H+ + NADH ⇌ (S)-3-Hydroxytetradecanoyl-CoA + NAD+  (cytosol)
   Genes: (SEEE0424_RS29985 or SEEE0424_RS24355) and unknown gene
   MetaNetX MNXR2905

124. 3-hydroxyacyl-CoA dehydratase (3-hydroxytetradecanoyl-CoA), EC 4.2.1.17
   (S)-3-Hydroxytetradecanoyl-CoA ⇌ H2O + trans-Tetradec-2-enoyl-CoA  (cytosol)
   Genes: SEEE0424_RS24355 or SEEE0424_RS29985
   MetaNetX MNXR1870

125. 3-hydroxyacyl-CoA dehydrogenase (3-oxohexadecanoyl-CoA), EC 1.1.1.35
   3-oxopalmitoyl-CoA(4-) + H+ + NADH ⇌ (S)-3-Hydroxyhexadecanoyl-CoA + NAD+  (cytosol)
   Genes: (SEEE0424_RS29985 or SEEE0424_RS24355) and unknown gene
   MetaNetX MNXR2906

126. 3-hydroxyacyl-CoA dehydratase (3-hydroxyhexadecanoyl-CoA), EC 4.2.1.17
   (S)-3-Hydroxyhexadecanoyl-CoA ⇌ H2O + trans-Hexadec-2-enoyl-CoA  (cytosol)
   Genes: SEEE0424_RS24355 or SEEE0424_RS29985
   MetaNetX MNXR1871

127. 3-hydroxyadipyl-CoA dehydrogenase (NADH), EC 1.1.1.35
   (3S)-3-Hydroxyadipyl-CoA + NAD+ → H+ + NADH + 3-Oxoadipyl-CoA  (cytosol)
   Genes: unknown gene and (SEEE0424_RS24355 or SEEE0424_RS29985)
   MetaNetX MNXR60328